GCA_042849935.1 (dienerlab/2026_strain_course): odd iso-branched-chain fatty acid biosynthesis
Organism: an organism or community that the file does not name
87 reactions and 11 genes.

1. L-Leucine:2-oxoglutarate aminotransferase, EC 2.6.1.42
   2-Oxoglutarate + L-Leucine <-> L-Glutamate + 4MOP  (cytosol)
   Genes: BAABZL010000001_1_5141

2. L-Valine:2-oxoglutarate aminotransferase, EC 2.6.1.42
   2-Oxoglutarate + L-Valine <-> L-Glutamate + 3-Methyl-2-oxobutanoate  (cytosol)
   Genes: BAABZL010000001_1_5141

3. L-Isoleucine:2-oxoglutarate aminotransferase, EC 2.6.1.42
   2-Oxoglutarate + L-Isoleucine <-> L-Glutamate + 3MOP  (cytosol)
   Genes: BAABZL010000001_1_5141

4. Dodecanoyl-[acyl-carrier protein]:malonyl-CoA C-acyltransferase(decarboxylating, oxoacyl- and enoyl-reducing), EC 1.3.1.9
   H+ + NADH + (2E)-Dodecenoyl-[acp] -> NAD + Dodecanoyl-ACP  (cytosol)
   Genes: BAABZL010000001_1_3649 or BAABZL010000001_1_4392 or BAABZL010000001_1_556 or BAABZL010000001_1_82

5. dodecanoyl-[acyl-carrier-protein]:malonyl-[acyl-carrier-protein] C-acyltransferase (decarboxylating), EC 2.3.1.179, 2.3.1.41
   H+ + Dodecanoyl-ACP + Malonyl-acyl-carrierprotein- -> CO2 + 3-oxotetradecanoyl-acp + ACP  (cytosol)
   Genes: BAABZL010000001_1_3649 or BAABZL010000001_1_4392 or BAABZL010000001_1_556 or BAABZL010000001_1_80 or BAABZL010000001_1_84 or BAABZL010000001_1_85

6. (3R)-3-Hydroxytetradecanoyl-[acyl-carrier-protein]:NADP+ oxidoreductase, EC 2.3.1.85, 2.3.1.86
   NADP + HMA <-> H+ + NADPH + 3-oxotetradecanoyl-acp  (cytosol)
   Genes: BAABZL010000001_1_3649 or BAABZL010000001_1_4392 or BAABZL010000001_1_556 or BAABZL010000001_1_84

7. Dodecanoyl-[acyl-carrier-protein] hydrolase, EC 3.1.2.21
   H2O + Dodecanoyl-ACP -> H+ + ACP + ddca  (cytosol)
   Genes: BAABZL010000001_1_2815 or BAABZL010000001_1_5420

8. (3R)-3-Hydroxybutanoyl-[acyl-carrier-protein] hydro-lyase, EC 4.2.1.59
   (R)-3-Hydroxybutanoyl-[acyl-carrier protein] -> H2O + But-2-enoyl-[acyl-carrier protein]  (cytosol)
   Genes: BAABZL010000001_1_87

9. Butyryl-[acyl-carrier protein]:malonyl-CoA C-acyltransferase(decarboxylating, oxoacyl- and enoyl-reducing), EC 1.3.1.9
   H+ + NADH + But-2-enoyl-[acyl-carrier protein] -> NAD + Butyryl-ACP  (cytosol)
   Genes: BAABZL010000001_1_3649 or BAABZL010000001_1_4392 or BAABZL010000001_1_556 or BAABZL010000001_1_82

10. butyryl-[acyl-carrier protein]:malonyl-[acyl-carrier-protein] C-acyltransferase (decarboxylating), EC 2.3.1.179, 2.3.1.41
   H+ + Butyryl-ACP + Malonyl-acyl-carrierprotein- -> CO2 + 3-Oxohexanoyl-[acp] + ACP  (cytosol)
   Genes: BAABZL010000001_1_3649 or BAABZL010000001_1_4392 or BAABZL010000001_1_556 or BAABZL010000001_1_80 or BAABZL010000001_1_84 or BAABZL010000001_1_85

11. (3R)-3-Hydroxyhexanoyl-[acyl-carrier-protein]:NADP+ oxidoreductase, EC 2.3.1.85, 2.3.1.86
   NADP + D-3-Hydroxyhexanoyl-[acp] <-> H+ + NADPH + 3-Oxohexanoyl-[acp]  (cytosol)
   Genes: BAABZL010000001_1_3649 or BAABZL010000001_1_4392 or BAABZL010000001_1_556 or BAABZL010000001_1_84

12. Butyryl-[acyl-carrier protein]:malonyl-CoA C-acyltransferase(decarboxylating, oxoacyl- and enoyl-reducing and thioester-hydrolysing), EC 1.3.1.10, 1.3.1.104, 1.3.1.39
   H+ + NADPH + But-2-enoyl-[acyl-carrier protein] -> NADP + Butyryl-ACP  (cytosol)
   Genes: BAABZL010000001_1_82

13. 3-hydroxyacyl-[acyl-carrier-protein] dehydratase (n-C4:0), EC 4.2.1.59
   (R)-3-Hydroxyacyl-[acyl-carrier protein] <-> H2O + But-2-enoyl-[acyl-carrier protein]  (cytosol)
   Genes: BAABZL010000001_1_87

14. (3R)-3-Hydroxybutanoyl-[acyl-carrier-protein] hydro-lyase, EC 2.3.1.85, 2.3.1.86
   D-3-Hydroxyhexanoyl-[acp] <-> H2O + (2E)-Hexenoyl-[acp]  (cytosol)
   Genes: BAABZL010000001_1_3649 or BAABZL010000001_1_4392 or BAABZL010000001_1_556 or BAABZL010000001_1_84 or BAABZL010000001_1_87

15. Hexanoyl-[acyl-carrier protein]:malonyl-CoA C-acyltransferase(decarboxylating, oxoacyl- and enoyl-reducing), EC 1.3.1.9
   H+ + NADH + (2E)-Hexenoyl-[acp] -> NAD + Hexanoyl-ACP  (cytosol)
   Genes: BAABZL010000001_1_3649 or BAABZL010000001_1_4392 or BAABZL010000001_1_556 or BAABZL010000001_1_82

16. hexanoyl-[acyl-carrier protein]:malonyl-[acyl-carrier-protein] C-acyltransferase (decarboxylating), EC 2.3.1.179, 2.3.1.41
   H+ + Hexanoyl-ACP + Malonyl-acyl-carrierprotein- -> CO2 + 3-oxooctanoyl-acp + ACP  (cytosol)
   Genes: BAABZL010000001_1_3649 or BAABZL010000001_1_4392 or BAABZL010000001_1_556 or BAABZL010000001_1_80 or BAABZL010000001_1_84 or BAABZL010000001_1_85

17. (3R)-3-Hydroxyoctanoyl-[acyl-carrier-protein]:NADP+ oxidoreductase, EC 2.3.1.85, 2.3.1.86
   NADP + (R)-3-Hydroxyoctanoyl-[acyl-carrier protein] <-> H+ + NADPH + 3-oxooctanoyl-acp  (cytosol)
   Genes: BAABZL010000001_1_3649 or BAABZL010000001_1_4392 or BAABZL010000001_1_556 or BAABZL010000001_1_84

18. Hexanoyl-[acyl-carrier protein]:oxoacyl- and enoyl-reducing and thioester-hydrolysing), EC 2.3.1.85, 2.3.1.86
   H+ + NADPH + (2E)-Hexenoyl-[acp] -> NADP + Hexanoyl-ACP  (cytosol)
   Genes: BAABZL010000001_1_3649 or BAABZL010000001_1_4392 or BAABZL010000001_1_556 or BAABZL010000001_1_82

19. (3R)-3-Hydroxypalmitoyl-[acyl-carrier-protein] hydro-lyase, EC 2.3.1.85, 2.3.1.86
   R-3-hydroxypalmitoyl-acyl-carrierprotein- <-> H2O + (2E)-Hexadecenoyl-[acp]  (cytosol)
   Genes: BAABZL010000001_1_3649 or BAABZL010000001_1_4392 or BAABZL010000001_1_556 or BAABZL010000001_1_84 or BAABZL010000001_1_87

20. Hexadecanoyl-[acyl-carrier protein]:malonyl-CoA C-acyltransferase(decarboxylating, oxoacyl- and enoyl-reducing), EC 1.3.1.9
   H+ + NADH + (2E)-Hexadecenoyl-[acp] -> NAD + hexadecanoyl-acp  (cytosol)
   Genes: BAABZL010000001_1_3649 or BAABZL010000001_1_4392 or BAABZL010000001_1_556 or BAABZL010000001_1_82

21. Hexadecanoyl-[acyl-carrier protein:malonyl-CoA C-acyltransferase(decarboxylating, oxoacyl- and enoyl-reducing and thioester-hydrolysing), EC 2.3.1.85, 2.3.1.86
   H+ + NADPH + (2E)-Hexadecenoyl-[acp] -> NADP + hexadecanoyl-acp  (cytosol)
   Genes: BAABZL010000001_1_3649 or BAABZL010000001_1_4392 or BAABZL010000001_1_556 or BAABZL010000001_1_82

22. trans hexadecenoyl-[acp] reductase, EC 1.3.1.9
   H+ + NADH + (2E)-Hexadecenoyl-[acp] -> NAD + Palmitoyl-ACP  (cytosol)
   Genes: BAABZL010000001_1_82

23. trans hexadecenoyl-[acp] reductase (NADPH, B-specific), EC 1.3.1.10, 1.3.1.104, 1.3.1.39
   H+ + NADPH + (2E)-Hexadecenoyl-[acp] <-> NADP + Palmitoyl-ACP  (cytosol)
   Genes: BAABZL010000001_1_82

24. (3R)-3-Hydroxybutanoyl-[acyl-carrier-protein] hydro-lyase, EC 2.3.1.85, 2.3.1.86
   (R)-3-Hydroxyoctanoyl-[acyl-carrier protein] -> H2O + (2E)-Octenoyl-[acp]  (cytosol)
   Genes: BAABZL010000001_1_3649 or BAABZL010000001_1_4392 or BAABZL010000001_1_556 or BAABZL010000001_1_84 or BAABZL010000001_1_87

25. Octanoyl-[acyl-carrier protein]:malonyl-CoA C-acyltransferase(decarboxylating, oxoacyl- and enoyl-reducing), EC 1.3.1.9
   H+ + NADH + (2E)-Octenoyl-[acp] -> NAD + Octanoyl-ACP  (cytosol)
   Genes: BAABZL010000001_1_3649 or BAABZL010000001_1_4392 or BAABZL010000001_1_556 or BAABZL010000001_1_82

26. Octanoyl-[acyl-carrier protein]:malonyl-[acyl-carrier-protein] C-acyltransferase (decarboxylating), EC 2.3.1.179, 2.3.1.41
   H+ + Octanoyl-ACP + Malonyl-acyl-carrierprotein- -> CO2 + 3-oxodecanoyl-acp + ACP  (cytosol)
   Genes: BAABZL010000001_1_3649 or BAABZL010000001_1_4392 or BAABZL010000001_1_556 or BAABZL010000001_1_80 or BAABZL010000001_1_84 or BAABZL010000001_1_85

27. (3R)-3-Hydroxydecanoyl-[acyl-carrier-protein]:NADP+ oxidoreductase, EC 2.3.1.85, 2.3.1.86
   H+ + NADPH + 3-oxodecanoyl-acp -> NADP + (R)-3-Hydroxydecanoyl-[acyl-carrier protein]  (cytosol)
   Genes: BAABZL010000001_1_3649 or BAABZL010000001_1_4392 or BAABZL010000001_1_556 or BAABZL010000001_1_84

28. (3R)-3-Hydroxybutanoyl-[acyl-carrier-protein] hydro-lyase, EC 2.3.1.85, 2.3.1.86
   (R)-3-Hydroxydecanoyl-[acyl-carrier protein] <-> H2O + (2E)-Decenoyl-[acp]  (cytosol)
   Genes: BAABZL010000001_1_3649 or BAABZL010000001_1_4392 or BAABZL010000001_1_556 or BAABZL010000001_1_84 or BAABZL010000001_1_87

29. Decanoyl-[acyl-carrier protein]:malonyl-CoA C-acyltransferase(decarboxylating, oxoacyl- and enoyl-reducing), EC 1.3.1.9
   H+ + NADH + (2E)-Decenoyl-[acp] -> NAD + Decanoyl-ACP  (cytosol)
   Genes: BAABZL010000001_1_3649 or BAABZL010000001_1_4392 or BAABZL010000001_1_556 or BAABZL010000001_1_82

30. Decanoyl-[acyl-carrier protein]:malonyl-[acyl-carrier-protein] C-acyltransferase (decarboxylating), EC 2.3.1.179, 2.3.1.41
   H+ + Decanoyl-ACP + Malonyl-acyl-carrierprotein- -> CO2 + 3-oxododecanoyl-acp + ACP  (cytosol)
   Genes: BAABZL010000001_1_3649 or BAABZL010000001_1_4392 or BAABZL010000001_1_556 or BAABZL010000001_1_80 or BAABZL010000001_1_84 or BAABZL010000001_1_85

31. (3R)-3-Hydroxydodecanoyl-[acyl-carrier-protein]:NADP+ oxidoreductase, EC 2.3.1.85, 2.3.1.86
   NADP + D-3-Hydroxydodecanoyl-[acp] <-> H+ + NADPH + 3-oxododecanoyl-acp  (cytosol)
   Genes: BAABZL010000001_1_3649 or BAABZL010000001_1_4392 or BAABZL010000001_1_556 or BAABZL010000001_1_84

32. fatty-acyl-ACP hydrolase, EC 3.1.2.14
   H2O + Decanoyl-ACP -> H+ + ACP + Decanoate  (cytosol)

33. Decanoyl-[acyl-carrier protein]:malonyl-CoA C-acyltransferase(decarboxylating, oxoacyl- and enoyl-reducing and thioester-hydrolysing), EC 2.3.1.85, 2.3.1.86
   H+ + NADPH + (2E)-Decenoyl-[acp] -> NADP + Decanoyl-ACP  (cytosol)
   Genes: BAABZL010000001_1_3649 or BAABZL010000001_1_4392 or BAABZL010000001_1_556 or BAABZL010000001_1_82

34. fatty-acyl-ACP hydrolase, EC 3.1.2.14
   H2O + Octanoyl-ACP -> H+ + ACP + octanoate  (cytosol)

35. Octanoyl-[acyl-carrier protein]:malonyl-CoA C-acyltransferase(decarboxylating, oxoacyl- and enoyl-reducing and thioester-hydrolysing), EC 2.3.1.85, 2.3.1.86
   H+ + NADPH + (2E)-Octenoyl-[acp] -> NADP + Octanoyl-ACP  (cytosol)
   Genes: BAABZL010000001_1_3649 or BAABZL010000001_1_4392 or BAABZL010000001_1_556 or BAABZL010000001_1_82

36. (3R)-3-Hydroxypalmitoyl-[acyl-carrier-protein] hydro-lyase, EC 2.3.1.85, 2.3.1.86
   HMA <-> H2O + (2E)-Tetradecenoyl-[acp]  (cytosol)
   Genes: BAABZL010000001_1_3649 or BAABZL010000001_1_4392 or BAABZL010000001_1_556 or BAABZL010000001_1_84 or BAABZL010000001_1_87

37. Tetradecanoyl-[acyl-carrier protein]:malonyl-CoA C-acyltransferase(decarboxylating, oxoacyl- and enoyl-reducing), EC 1.3.1.9
   H+ + NADH + (2E)-Tetradecenoyl-[acp] -> NAD + Myristoyl-ACP  (cytosol)
   Genes: BAABZL010000001_1_3649 or BAABZL010000001_1_4392 or BAABZL010000001_1_556 or BAABZL010000001_1_82

38. Tetradecanoyl-[acyl-carrier protein]:malonyl-[acyl-carrier-protein] C-acyltransferase (decarboxylating), EC 2.3.1.179, 2.3.1.41
   H+ + Myristoyl-ACP + Malonyl-acyl-carrierprotein- -> CO2 + 3-oxohexadecanoyl-acp + ACP  (cytosol)
   Genes: BAABZL010000001_1_3649 or BAABZL010000001_1_4392 or BAABZL010000001_1_556 or BAABZL010000001_1_80 or BAABZL010000001_1_84 or BAABZL010000001_1_85

39. (3R)-3-Hydroxypalmitoyl-[acyl-carrier-protein]:NADP+ oxidoreductase, EC 2.3.1.85, 2.3.1.86
   NADP + R-3-hydroxypalmitoyl-acyl-carrierprotein- <-> H+ + NADPH + 3-oxohexadecanoyl-acp  (cytosol)
   Genes: BAABZL010000001_1_3649 or BAABZL010000001_1_4392 or BAABZL010000001_1_556 or BAABZL010000001_1_84

40. fatty-acyl-ACP hydrolase, EC 3.1.2.14
   H2O + Myristoyl-ACP -> H+ + ACP + Myristic acid  (cytosol)

41. Tetradecanoyl-[acyl-carrier protein]:malonyl-CoA C-acyltransferase(decarboxylating, oxoacyl- and enoyl-reducing and thioester-hydrolysing), EC 2.3.1.85, 2.3.1.86
   H+ + NADPH + (2E)-Tetradecenoyl-[acp] -> NADP + Myristoyl-ACP  (cytosol)
   Genes: BAABZL010000001_1_3649 or BAABZL010000001_1_4392 or BAABZL010000001_1_556 or BAABZL010000001_1_82

42. (3R)-3-Hydroxybutanoyl-[acyl-carrier protein]:NADP+ oxidoreductase, EC 2.3.1.85, 2.3.1.86
   NADP + (R)-3-Hydroxybutanoyl-[acyl-carrier protein] <-> H+ + NADPH + Acetoacetyl-ACP  (cytosol)
   Genes: BAABZL010000001_1_3649 or BAABZL010000001_1_4392 or BAABZL010000001_1_556 or BAABZL010000001_1_84

43. Acyl-[acyl-carrier-protein]:malonyl-[acyl-carrier-protein] C-acyltransferase (decarboxylating), EC 2.3.1.179, 2.3.1.41
   H+ + Malonyl-acyl-carrierprotein- + Acetyl-ACP -> CO2 + Acetoacetyl-ACP + ACP  (cytosol)
   Genes: BAABZL010000001_1_3649 or BAABZL010000001_1_4392 or BAABZL010000001_1_556 or BAABZL010000001_1_80 or BAABZL010000001_1_84 or BAABZL010000001_1_85

44. Dodecanoyl-[acyl-carrier protein]: malonyl-CoA C-acyltransferase(decarboxylating, oxoacyl- and enoyl-reducing and thioester-hydrolysing), EC 2.3.1.85, 2.3.1.86
   H+ + NADPH + (2E)-Dodecenoyl-[acp] -> NADP + Dodecanoyl-ACP  (cytosol)
   Genes: BAABZL010000001_1_3649 or BAABZL010000001_1_4392 or BAABZL010000001_1_556 or BAABZL010000001_1_82

45. 4-methyl-3-oxo-hexanoyl-ACP:NADP+ oxidoreductase, EC 1.1.1.100
   H+ + NADPH + 4-methyl-3-oxo-hexanoyl-ACP <-> NADP + 4-methyl-3-hydroxy-hexanoyl-ACP  (cytosol)
   Genes: BAABZL010000001_1_84

46. 6-methyl-3-oxo-octanoyl-ACP:NADP+ oxidoreductase, EC 1.1.1.100
   H+ + NADPH + 6-methyl-3-oxo-octanoyl-ACP <-> NADP + 6-methyl-3-hydroxy-octanoyl-ACP  (cytosol)
   Genes: BAABZL010000001_1_84

47. 8-methyl-3-oxo-decanoyl-ACP:NADP+ oxidoreductase, EC 1.1.1.100
   H+ + NADPH + 8-methyl-3-oxo-decanoyl-ACP <-> NADP + 8-methyl-3-hydroxy-decanoyl-ACP  (cytosol)
   Genes: BAABZL010000001_1_84

48. 10-methyl-3-oxo-dodecanoyl-ACP:NADP+ oxidoreductase, EC 1.1.1.100
   H+ + NADPH + 10-methyl-3-oxo-dodecanoyl-ACP <-> NADP + 10-methyl-3-hydroxy-dodecanoyl-ACP  (cytosol)
   Genes: BAABZL010000001_1_84

49. 12-methyl-3-oxo-tetra-decanoyl-ACP:NADP+ oxidoreductase, EC 1.1.1.100
   H+ + NADPH + 12-methyl-3-oxo-tetra-decanoyl-ACP <-> NADP + 12-methyl-3-hydroxy-tetra-decanoyl-ACP  (cytosol)
   Genes: BAABZL010000001_1_84

50. 14-methyl-3-oxo-hexa-decanoyl-ACP:NADP+ oxidoreductase, EC 1.1.1.100
   H+ + NADPH + 14-methyl-3-oxo-hexa-decanoyl-ACP <-> NADP + 14-methyl-3-hydroxy-hexa-decanoyl-ACP  (cytosol)
   Genes: BAABZL010000001_1_84

51. 5-methyl-3-oxo-hexanoyl-ACP:NADP+ oxidoreductase, EC 1.1.1.100
   H+ + NADPH + 5-methyl-3-oxo-hexanoyl-ACP <-> NADP + 5-methyl-3-hydroxy-hexanoyl-ACP  (cytosol)
   Genes: BAABZL010000001_1_84

52. 7-methyl-3-oxo-octanoyl-ACP:NADP+ oxidoreductase, EC 1.1.1.100
   H+ + NADPH + 7-methyl-3-oxo-octanoyl-ACP <-> NADP + 7-methyl-3-hydroxy-octanoyl-ACP  (cytosol)
   Genes: BAABZL010000001_1_84

53. 9-methyl-3-oxo-decanoyl-ACP:NADP+ oxidoreductase, EC 1.1.1.100
   H+ + NADPH + 9-methyl-3-oxo-decanoyl-ACP <-> NADP + 9-methyl-3-hydroxy-decanoyl-ACP  (cytosol)
   Genes: BAABZL010000001_1_84

54. 11-methyl-3-oxo-dodecanoyl-ACP:NADP+ oxidoreductase, EC 1.1.1.100
   H+ + NADPH + 11-methyl-3-oxo-dodecanoyl-ACP <-> NADP + 11-methyl-3-hydroxy-dodecanoyl-ACP  (cytosol)
   Genes: BAABZL010000001_1_84

55. 13-methyl-3-oxo-tetra-decanoyl-ACP:NADP+ oxidoreductase, EC 1.1.1.100
   H+ + NADPH + 13-methyl-3-oxo-tetra-decanoyl-ACP <-> NADP + 13-methyl-3-hydroxy-tetra-decanoyl-ACP  (cytosol)
   Genes: BAABZL010000001_1_84

56. 15-methyl-3-oxo-hexa-decanoyl-ACP:NADP+ oxidoreductase, EC 1.1.1.100
   H+ + NADPH + 15-methyl-3-oxo-hexa-decanoyl-ACP <-> NADP + 15-methyl-3-hydroxy-hexa-decanoyl-ACP  (cytosol)
   Genes: BAABZL010000001_1_84

57. 4-methyl-3-oxo-pentanoyl-ACP:NADP+ oxidoreductase, EC 1.1.1.100
   H+ + NADPH + 4-methyl-3-oxo-pentanoyl-ACP <-> NADP + 4-methyl-3-hydroxy-pentanoyl-ACP  (cytosol)
   Genes: BAABZL010000001_1_84

58. 6-methyl-3-oxo-heptanoyl-ACP:NADP+ oxidoreductase, EC 1.1.1.100
   H+ + NADPH + 6-methyl-3-oxo-heptanoyl-ACP <-> NADP + 6-methyl-3-hydroxy-heptanoyl-ACP  (cytosol)
   Genes: BAABZL010000001_1_84

59. 8-methyl-3-oxo-nonanoyl-ACP:NADP+ oxidoreductase, EC 1.1.1.100
   H+ + NADPH + 8-methyl-3-oxo-nonanoyl-ACP <-> NADP + 8-methyl-3-hydroxy-nonanoyl-ACP  (cytosol)
   Genes: BAABZL010000001_1_84

60. 10-methyl-3-oxo-undecanoyl-ACP:NADP+ oxidoreductase, EC 1.1.1.100
   H+ + NADPH + 10-methyl-3-oxo-undecanoyl-ACP <-> NADP + 10-methyl-3-hydroxy-undecanoyl-ACP  (cytosol)
   Genes: BAABZL010000001_1_84

61. 12-methyl-3-oxo-tridecanoyl-ACP:NADP+ oxidoreductase, EC 1.1.1.100
   H+ + NADPH + 12-methyl-3-oxo-tridecanoyl-ACP <-> NADP + 12-methyl-3-hydroxy-tridecanoyl-ACP  (cytosol)
   Genes: BAABZL010000001_1_84

62. 14-methyl-3-oxo-pentadecanoyl-ACP:NADP+ oxidoreductase, EC 1.1.1.100
   H+ + NADPH + 14-methyl-3-oxo-pentadecanoyl-ACP <-> NADP + 14-methyl-3-hydroxy-pentadecanoyl-ACP  (cytosol)
   Genes: BAABZL010000001_1_84

63. 3-Hydroxyoctodecanoyl-ACP:NADP+ oxidoreductase, EC 1.1.1.100
   H+ + NADPH + 3-Oxooctodecanoyl-ACP <-> NADP + 3-Hydroxyoctodecanoyl-ACP  (cytosol)
   Genes: BAABZL010000001_1_84

64. acyl-[acyl-carrier-protein]:NAD+ oxidoreductase, EC 1.3.1.9
   H+ + NADH + trans-2,3-Dehydroacyl-[acyl-carrier protein] -> NAD + Acyl-[acyl-carrier protein]  (cytosol)
   Genes: BAABZL010000001_1_82

65. Acyl-[acyl-carrier protein]:NADP+ oxidoreductase (A-specific), EC 1.3.1.10, 1.3.1.104, 1.3.1.39
   H+ + NADPH + trans-2,3-Dehydroacyl-[acyl-carrier protein] -> NADP + Acyl-[acyl-carrier protein]  (cytosol)
   Genes: BAABZL010000001_1_82

66. (3R)-3-Hydroxypalmitoyl-[acyl-carrier protein] hydro-lyase, EC 4.2.1.59
   R-3-hydroxypalmitoyl-acyl-carrierprotein- <-> H2O + 2-Hexadecenoyl-[acyl-carrier protein]  (cytosol)
   Genes: BAABZL010000001_1_87

67. rxn07579, EC 1.3.1.9
   H+ + NADH + (2E)-Octadecenoyl-[acp] -> NAD + Stearoyl-[acyl-carrier protein]  (cytosol)
   Genes: BAABZL010000001_1_82

68. RXN-9548, EC 3.1.2.14
   H2O + Stearoyl-[acyl-carrier protein] -> H+ + ACP + ocdca  (cytosol)

69. 3-oxoacyl-[acyl-carrier-protein] reductase (n-C12:1), EC 1.1.1.100
   H+ + NADPH + 3-oxo-cis-dodec-5-enoyl-[acyl-carrier protein] <-> NADP + (R)-3-hydroxy-cis-dodec-5-enoyl-[acyl-carrier protein]  (cytosol)
   Genes: BAABZL010000001_1_84

70. 3-hydroxyacyl-[acyl-carrier-protein] dehydratase (n-C12:1), EC 4.2.1.59
   (R)-3-hydroxy-cis-dodec-5-enoyl-[acyl-carrier protein] -> H2O + trans-3-cis-5-dodecenoyl-[acyl-carrier protein]  (cytosol)
   Genes: BAABZL010000001_1_87

71. enoyl-[acyl-carrier-protein] reductase (NADH) (n-C12:1), EC 1.3.1.9
   H+ + NADH + trans-3-cis-5-dodecenoyl-[acyl-carrier protein] <-> NAD + cis-dodec-5-enoyl-[acyl-carrier protein]  (cytosol)
   Genes: BAABZL010000001_1_82

72. enoyl-[acyl-carrier-protein] reductase (NADPH) (n-C12:1), EC 1.3.1.10, 1.3.1.104, 1.3.1.39
   H+ + NADPH + trans-3-cis-5-dodecenoyl-[acyl-carrier protein] <-> NADP + cis-dodec-5-enoyl-[acyl-carrier protein]  (cytosol)
   Genes: BAABZL010000001_1_82

73. 3-oxoacyl-[acyl-carrier-protein] reductase (n-C14:1), EC 1.1.1.100
   H+ + NADPH + 3-oxo-cis-myristol-7-eoyl-[acyl-carrier protein] <-> NADP + (R)-3-hydroxy-cis-myristol-7-eoyl-[acyl-carrier protein]  (cytosol)
   Genes: BAABZL010000001_1_84

74. 3-hydroxyacyl-[acyl-carrier-protein] dehydratase (n-C14:1), EC 4.2.1.59
   (R)-3-hydroxy-cis-myristol-7-eoyl-[acyl-carrier protein] -> H2O + trans-3-cis-7-myristoleoyl-[acyl-carrier protein]  (cytosol)
   Genes: BAABZL010000001_1_87

75. enoyl-[acyl-carrier-protein] reductase (NADH) (n-C14:1), EC 1.3.1.9
   H+ + NADH + trans-3-cis-7-myristoleoyl-[acyl-carrier protein] <-> NAD + Tetradecenoyl-ACP  (cytosol)
   Genes: BAABZL010000001_1_82

76. enoyl-[acyl-carrier-protein] reductase (NADPH) (n-C14:1), EC 1.3.1.10, 1.3.1.104, 1.3.1.39
   H+ + NADPH + trans-3-cis-7-myristoleoyl-[acyl-carrier protein] <-> NADP + Tetradecenoyl-ACP  (cytosol)
   Genes: BAABZL010000001_1_82

77. 3-oxoacyl-[acyl-carrier-protein] reductase (n-C16:1), EC 1.1.1.100
   H+ + NADPH + 3-oxo-cis-palm-9-eoyl-[acyl-carrier protein] <-> NADP + (R)-3-hydroxy-cis-palm-9-eoyl-[acyl-carrier protein]  (cytosol)
   Genes: BAABZL010000001_1_84

78. 3-hydroxyacyl-[acyl-carrier-protein] dehydratase (n-C16:1), EC 4.2.1.59
   (R)-3-hydroxy-cis-palm-9-eoyl-[acyl-carrier protein] -> H2O + trans-3-cis-9-palmitoleoyl-[acyl-carrier protein]  (cytosol)
   Genes: BAABZL010000001_1_87

79. enoyl-[acyl-carrier-protein] reductase (NADH) (n-C16:1), EC 1.3.1.9
   H+ + NADH + trans-3-cis-9-palmitoleoyl-[acyl-carrier protein] <-> NAD + Hexadecenoyl-ACP  (cytosol)
   Genes: BAABZL010000001_1_82

80. enoyl-[acyl-carrier-protein] reductase (NADPH) (n-C16:1), EC 1.3.1.10, 1.3.1.104, 1.3.1.39
   H+ + NADPH + trans-3-cis-9-palmitoleoyl-[acyl-carrier protein] <-> NADP + Hexadecenoyl-ACP  (cytosol)
   Genes: BAABZL010000001_1_82

81. 3-oxoacyl-[acyl-carrier-protein] reductase (n-C18:0), EC 1.1.1.100
   H+ + NADPH + 3-Oxooctadecanoyl-[acyl-carrier protein] <-> NADP + R-3-Hydroxyoctadecanoyl-acyl-carrierprotein-  (cytosol)
   Genes: BAABZL010000001_1_84

82. 3-hydroxyacyl-[acyl-carrier-protein] dehydratase (n-C18:0), EC 4.2.1.59
   R-3-Hydroxyoctadecanoyl-acyl-carrierprotein- -> H2O + trans-octadec-2-enoyl-[acyl-carrier protein]  (cytosol)
   Genes: BAABZL010000001_1_87

83. 3-oxoacyl-[acyl-carrier-protein] reductase (n-C18:1), EC 1.1.1.100
   H+ + NADPH + 3-oxo-cis-vacc-11-enoyl-[acyl-carrier protein] <-> NADP + (R)-3-hydroxy-cis-vacc-11-enoyl-[acyl-carrier protein]  (cytosol)
   Genes: BAABZL010000001_1_84

84. 3-hydroxyacyl-[acyl-carrier-protein] dehydratase (n-C18:1), EC 4.2.1.59
   (R)-3-hydroxy-cis-vacc-11-enoyl-[acyl-carrier protein] -> H2O + trans-3-cis-11-vacceoyl-[acyl-carrier protein]  (cytosol)
   Genes: BAABZL010000001_1_87

85. enoyl-[acyl-carrier-protein] reductase (NADH) (n-C18:1), EC 1.3.1.9
   H+ + NADH + trans-3-cis-11-vacceoyl-[acyl-carrier protein] <-> NAD + Octadecenoyl-ACP  (cytosol)
   Genes: BAABZL010000001_1_82

86. enoyl-[acyl-carrier-protein] reductase (NADPH) (n-C18:1), EC 1.3.1.10, 1.3.1.104, 1.3.1.39
   H+ + NADPH + trans-3-cis-11-vacceoyl-[acyl-carrier protein] <-> NADP + Octadecenoyl-ACP  (cytosol)
   Genes: BAABZL010000001_1_82

87. fatty-acyl-ACP hydrolase, EC 3.1.2.14
   H2O + Octadecanoyl-ACP -> H+ + ACP + ocdca  (cytosol)